AGORA2 Enterococcus faecium A17 Sv1: Glycerophospholipid metabolism
Organism: Enterococcus faecium A17 Sv1
112 reactions and 20 genes.

1. 14-methyl-hexa-decanoyl-ACP[acyl-carrier-protein] transferase (AIHPDCOATA), EC 2.3.1.180
   14-methyl-hexa-decanoyl-ACP + CoA <-> acyl carrier protein + fa12coa,Anteiso-C17:0 CoA Anteisoheptadecanoyl-CoA  (cytosol)
   Genes: SI3_RS07445 or SI3_RS04740

2. 2-methylbutanoyl-CoA[acyl-carrier-protein] transferase (2MBCOATA), EC 2.3.1.180
   2-methylbutanoyl-CoA(4-) + acyl carrier protein <-> 2-methylbutanoyl-ACP,2-methylbutyryl-ACP + CoA  (cytosol)
   Genes: SI3_RS04740 or SI3_RS07445

3. 12-methyl-tetra-decanoyl-ACP[acyl-carrier-protein] transferase (AIPDCOATA), EC 2.3.1.180
   12-methyl-tetra-decanoyl-ACP + CoA <-> acyl carrier protein + fa4coa,Anteiso-C15:0 CoA Anteisopentadecanoyl-CoA  (cytosol)
   Genes: SI3_RS07445 or SI3_RS04740

4. 2-methylpropionyl-CoA[acyl-carrier-protein] transferase (IBCOATA), EC 2.3.1.180
   acyl carrier protein + isobutyryl-CoA(4-) <-> 2-methylpropionyl-ACP,isobutyryl-ACP + CoA  (cytosol)
   Genes: SI3_RS04740 or SI3_RS07445

5. 14-methyl-pentadecanoyl-ACP[acyl-carrier-protein] transferase (IHDCOATA), EC 2.3.1.180
   14-methyl-pentadecanoyl-ACP + CoA <-> acyl carrier protein + fa6coa,Iso-C16:0 CoA Isohexadecanoyl-CoA  (cytosol)
   Genes: SI3_RS04740 or SI3_RS07445

6. 15-methyl-hexa-decanoyl-ACP[acyl-carrier-protein] transferase (IHPDCOATA), EC 2.3.1.180
   15-methyl-hexa-decanoyl-ACP + CoA <-> acyl carrier protein + fa11coa, Iso-C17:0 CoA Isoheptadecanoyl-CoA  (cytosol)
   Genes: SI3_RS04740 or SI3_RS07445

7. 13-methyl-tetra-decanoyl-ACP[acyl-carrier-protein] transferase (IPDCOATA), EC 2.3.1.180
   13-methyl-tetra-decanoyl-ACP + CoA <-> acyl carrier protein + fa3coa,Iso-C15:0 CoA Isopentadecanoyl-CoA  (cytosol)
   Genes: SI3_RS07445 or SI3_RS04740

8. 12-methyl-tridecanoyl-ACP[acyl-carrier-protein] transferase (ITDCOATA), EC 2.3.1.180
   12-methyl-tridecanoyl-ACP + CoA <-> acyl carrier protein + fa1coa,Iso-C14:0 CoA Isotetradecanoyl-CoA  (cytosol)
   Genes: SI3_RS07445 or SI3_RS04740

9. 3-methylbutanoyl-CoA[acyl-carrier-protein] transferase (IVCOATA), EC 2.3.1.180
   acyl carrier protein + Isovaleryl-CoA <-> 3-methylbutanoyl-ACP,isovaleryl-ACP + CoA  (cytosol)
   Genes: SI3_RS04740 or SI3_RS07445

10. hexadecanoyl-ACP[acyl-carrier-protein] transferase (PMTCOATA), EC 2.3.1.180
   CoA + Palmitoyl-ACP (n-C16:0ACP) <-> acyl carrier protein + Palmitoyl-CoA (n-C16:0CoA)  (cytosol)
   Genes: SI3_RS07445 or SI3_RS04740

11. stearyl-ACP[acyl-carrier-protein] transferase (STCOATA), EC 2.3.1.180
   CoA + Octadecanoyl-ACP (n-C18:0ACP) <-> acyl carrier protein + Stearoyl-CoA (n-C18:0CoA)  (cytosol)
   Genes: SI3_RS07445 or SI3_RS04740

12. tetradecanoyl-ACP[acyl-carrier-protein] transferase (TDCOATA), EC 2.3.1.180
   CoA + Myristoyl-ACP (n-C14:0ACP) <-> acyl carrier protein + Tetradecanoyl-CoA (n-C14:0CoA)  (cytosol)
   Genes: SI3_RS07445 or SI3_RS04740

13. myristoyl-1-acylglycerol-3-phosphate O-acyltransferase (ACOAAGPAT140), EC 2.3.1.51
   1-tetradecanoyl-sn-glycerol 3-phosphate + Tetradecanoyl-CoA (n-C14:0CoA) -> CoA + 1,2-ditetradecanoyl-sn-glycerol 3-phosphate  (cytosol)
   Genes: SI3_RS07935

14. CDP-diacylglycerol synthetase (n-C14:0) (DASYN140), EC 2.7.7.41
   CTP + H+ + 1,2-ditetradecanoyl-sn-glycerol 3-phosphate -> CDP-1,2-ditetradecanoylglycerol + Diphosphate  (cytosol)
   Genes: SI3_RS09400

15. Phosphatidylglycerol synthase (n-C14:0) (PGSA140), EC 2.7.8.5
   CDP-1,2-ditetradecanoylglycerol + Glycerol 3-phosphate -> CMP + H+ + Phosphatidylglycerophosphate (ditetradecanoyl, n-C14:0)  (cytosol)
   Genes: SI3_RS04895 or SI3_RS05780

16. stearoyl-1-acylglycerol-3-phosphate O-acyltransferase (ACOAAGPAT180), EC 2.3.1.51
   1-octadecanoyl-sn-glycerol 3-phosphate + Stearoyl-CoA (n-C18:0CoA) -> CoA + 1,2-dioctadecanoyl-sn-glycerol 3-phosphate  (cytosol)
   Genes: SI3_RS07935

17. CDP-diacylglycerol synthetase (n-C18:0) (DASYN180), EC 2.7.7.41
   CTP + H+ + 1,2-dioctadecanoyl-sn-glycerol 3-phosphate -> CDP-1,2-dioctadecanoylglycerol + Diphosphate  (cytosol)
   Genes: SI3_RS09400

18. Phosphatidylglycerol synthase (n-C18:0) (PGSA180), EC 2.7.8.5
   CDP-1,2-dioctadecanoylglycerol + Glycerol 3-phosphate -> CMP + H+ + Phosphatidylglycerophosphate (dioctadecanoyl, n-C18:0)  (cytosol)
   Genes: SI3_RS05780 or SI3_RS04895

19. phosphatidylglycerol phosphate phosphatase (n-C18:0) (PGPP180), EC 3.1.3.27
   H2O + Phosphatidylglycerophosphate (dioctadecanoyl, n-C18:0) -> Phosphatidylglycerol (dioctadecanoyl, n-C18:0) + phosphate  (cytosol)

20. stearoyl-cardiolipin synthase (CLPNS180), EC 2.7.8.-
   2 Phosphatidylglycerol (dioctadecanoyl, n-C18:0) <-> cardiolipin (tetraoctadecanoyl, n-C18:0) + Glycerol  (cytosol)
   Genes: SI3_RS13105 or SI3_RS12105

21. myristoyl-cardiolipin synthase (CLPNS140), EC 2.7.8.-
   2 Phosphatidylglycerol (ditetradecanoyl, n-C14:0) <-> cardiolipin (tetratetradecanoyl, n-C14:0) + Glycerol  (cytosol)
   Genes: SI3_RS12105 or SI3_RS13105

22. palmitoyl-cardiolipin synthase (CLPNS160), EC 2.7.8.-
   2 Phosphatidylglycerol (dihexadecanoyl, n-C16:0) <-> cardiolipin (tetrahexadecanoyl, n-C16:0) + Glycerol  (cytosol)
   Genes: SI3_RS12105 or SI3_RS13105

23. anteisopentadecanoyl-cardiolipin synthase (CLPNSAI15), EC 2.7.8.-
   2 Phosphatidylglycerol (12-methyl-tetradecanoyl, anteiso-C15) <-> cardiolipin (12-methyl-tetradecanoyl, anteiso-C15) + Glycerol  (cytosol)
   Genes: SI3_RS12105 or SI3_RS13105

24. anteisoheptadecanoyl-cardiolipin synthase (CLPNSAI17), EC 2.7.8.-
   2 Phosphatidylglycerol (14-methyl-hexadecanoyl, anteiso-C17) <-> cardiolipin (14-methyl-hexadecanoyl, anteiso-C17) + Glycerol  (cytosol)
   Genes: SI3_RS13105 or SI3_RS12105

25. isotetradecanoyl-cardiolipin synthase (CLPNSI14), EC 2.7.8.-
   2 Phosphatidylglycerol (12-methyltridecanoyl, iso-C14) <-> cardiolipin (12-methyl-tridecanoyl, iso-C14) + Glycerol  (cytosol)
   Genes: SI3_RS12105 or SI3_RS13105

26. isopentadecanoyl-cardiolipin synthase (CLPNSI15), EC 2.7.8.-
   2 Phosphatidylglycerol (13-methyltetradecanoyl, iso-C15) <-> cardiolipin (13-methyl-tetradecanoyl, iso-C15) + Glycerol  (cytosol)
   Genes: SI3_RS13105 or SI3_RS12105

27. isohexadecanoyl-cardiolipin synthase (CLPNSI16), EC 2.7.8.-
   2 Phosphatidylglycerol (14-methylpentadecanoyl, iso-C16) <-> cardiolipin (14-methyl-pentadecanoyl, iso-C16) + Glycerol  (cytosol)
   Genes: SI3_RS13105 or SI3_RS12105

28. isoheptadecanoyl-cardiolipin synthase (CLPNSI17), EC 2.7.8.-
   2 Phosphatidylglycerol (15-methyl-hexadecanoyl, iso-C17) <-> cardiolipin (15-methyl-hexadecanoyl, iso-C17) + Glycerol  (cytosol)
   Genes: SI3_RS12105 or SI3_RS13105

29. Glycerol dehydrogenase (GLYCDx), EC 1.1.1.6
   Glycerol + NAD+ -> glycerone + H+ + NADH  (cytosol)
   Genes: SI3_RS08725 or SI3_RS10250

30. Glycerol Kinase (GLYK), EC 2.7.1.30
   ATP + Glycerol -> ADP + Glycerol 3-phosphate + H+  (cytosol)
   Genes: SI3_RS04875

31. glycerol-3-phosphate acyltransferase (C12:0) (G3PAT120), EC 2.3.1.15
   Dodecanoyl-ACP (n-C12:0ACP) + Glycerol 3-phosphate -> 1-acyl-sn-glycerol 3-phosphate(2-) + acyl carrier protein  (cytosol)
   Genes: SI3_RS11755 and SI3_RS03715

32. 1-tetradecanoyl-sn-glycerol 3-phosphate O-acyltransferase (n-C12:0) (AGPAT120), EC 2.3.1.51
   1-acyl-sn-glycerol 3-phosphate(2-) + Dodecanoyl-ACP (n-C12:0ACP) -> acyl carrier protein + 1,2-didodecanoyl-sn-glycerol 3-phosphate  (cytosol)
   Genes: SI3_RS07935

33. CDP-diacylglycerol synthetase (n-C12:0) (DASYN120), EC 2.7.7.41
   CTP + H+ + 1,2-didodecanoyl-sn-glycerol 3-phosphate -> CDP-1,2-didodecanoylglycerol + Diphosphate  (cytosol)
   Genes: SI3_RS09400

34. Phosphatidylglycerol synthase (n-C12:0) (PGSA120), EC 2.7.8.5
   CDP-1,2-didodecanoylglycerol + Glycerol 3-phosphate -> CMP + H+ + Phosphatidylglycerophosphate (didodecanoyl, n-C12:0)  (cytosol)
   Genes: SI3_RS05780 or SI3_RS04895

35. glycerol-3-phosphate acyltransferase (C14:0) (G3PAT140), EC 2.3.1.15
   Glycerol 3-phosphate + Myristoyl-ACP (n-C14:0ACP) -> 1-tetradecanoyl-sn-glycerol 3-phosphate + acyl carrier protein  (cytosol)
   Genes: SI3_RS11755 and SI3_RS03715

36. 1-tetradecanoyl-sn-glycerol 3-phosphate O-acyltransferase (n-C14:0) (AGPAT140), EC 2.3.1.51
   1-tetradecanoyl-sn-glycerol 3-phosphate + Myristoyl-ACP (n-C14:0ACP) -> acyl carrier protein + 1,2-ditetradecanoyl-sn-glycerol 3-phosphate  (cytosol)
   Genes: SI3_RS07935

37. glycerol-3-phosphate acyltransferase (C14:1) (G3PAT141), EC 2.3.1.15
   Glycerol 3-phosphate + cis-tetradec-7-enoyl-[acyl-carrier protein] (n-C14:1) -> 1-tetradec-7-enoyl-sn-glycerol 3-phosphate + acyl carrier protein  (cytosol)
   Genes: SI3_RS11755 and SI3_RS03715

38. 1-tetradec-7-enoyl-sn-glycerol 3-phosphate O-acyltransferase (n-C14:1) (AGPAT141), EC 2.3.1.51
   1-tetradec-7-enoyl-sn-glycerol 3-phosphate + cis-tetradec-7-enoyl-[acyl-carrier protein] (n-C14:1) -> acyl carrier protein + 1,2-ditetradec-7-enoyl-sn-glycerol 3-phosphate  (cytosol)
   Genes: SI3_RS07935

39. CDP-diacylglycerol synthetase (n-C14:1) (DASYN141), EC 2.7.7.41
   CTP + H+ + 1,2-ditetradec-7-enoyl-sn-glycerol 3-phosphate -> CDP-1,2-ditetradec-7-enoylglycerol + Diphosphate  (cytosol)
   Genes: SI3_RS09400

40. Phosphatidylglycerol synthase (n-C14:1) (PGSA141), EC 2.7.8.5
   CDP-1,2-ditetradec-7-enoylglycerol + Glycerol 3-phosphate -> CMP + H+ + Phosphatidylglycerophosphate (ditetradec-7-enoyl, n-C14:1)  (cytosol)
   Genes: SI3_RS05780 or SI3_RS04895

41. glycerol-3-phosphate acyltransferase (C16:0) (G3PAT160), EC 2.3.1.15
   Glycerol 3-phosphate + Palmitoyl-ACP (n-C16:0ACP) -> 1-hexadecanoyl-sn-glycerol 3-phosphate + acyl carrier protein  (cytosol)
   Genes: SI3_RS11755 and SI3_RS03715

42. palmitoyl-1-acylglycerol-3-phosphate O-acyltransferase (ACOAAGPAT160), EC 2.3.1.51
   1-hexadecanoyl-sn-glycerol 3-phosphate + Palmitoyl-CoA (n-C16:0CoA) -> CoA + 1,2-dihexadecanoyl-sn-glycerol 3-phosphate  (cytosol)
   Genes: SI3_RS07935

43. CDP-diacylglycerol synthetase (n-C16:0) (DASYN160), EC 2.7.7.41
   CTP + H+ + 1,2-dihexadecanoyl-sn-glycerol 3-phosphate -> CDP-1,2-dihexadecanoylglycerol + Diphosphate  (cytosol)
   Genes: SI3_RS09400

44. Phosphatidylglycerol synthase (n-C16:0) (PGSA160), EC 2.7.8.5
   CDP-1,2-dihexadecanoylglycerol + Glycerol 3-phosphate -> CMP + H+ + Phosphatidylglycerophosphate (dihexadecanoyl, n-C16:0)  (cytosol)
   Genes: SI3_RS05780 or SI3_RS04895

45. 1-hexadecanoyl-sn-glycerol 3-phosphate O-acyltransferase (n-C16:0) (AGPAT160), EC 2.3.1.51
   1-hexadecanoyl-sn-glycerol 3-phosphate + Palmitoyl-ACP (n-C16:0ACP) -> acyl carrier protein + 1,2-dihexadecanoyl-sn-glycerol 3-phosphate  (cytosol)
   Genes: SI3_RS07935

46. glycerol-3-phosphate acyltransferase (C16:1) (G3PAT161), EC 2.3.1.15
   Glycerol 3-phosphate + cis-hexadec-9-enoyl-[acyl-carrier protein] (n-C16:1) -> 1-hexadec-9-enoyl-sn-glycerol 3-phosphate + acyl carrier protein  (cytosol)
   Genes: SI3_RS11755 and SI3_RS03715

47. 1-hexadec-7-enoyl-sn-glycerol 3-phosphate O-acyltransferase (n-C16:1) (AGPAT161), EC 2.3.1.51
   1-hexadec-9-enoyl-sn-glycerol 3-phosphate + cis-hexadec-9-enoyl-[acyl-carrier protein] (n-C16:1) -> acyl carrier protein + 1,2-dihexadec-9-enoyl-sn-glycerol 3-phosphate  (cytosol)
   Genes: SI3_RS07935

48. CDP-diacylglycerol synthetase (n-C16:1) (DASYN161), EC 2.7.7.41
   CTP + H+ + 1,2-dihexadec-9-enoyl-sn-glycerol 3-phosphate -> CDP-1,2-dihexadec-9-enoylglycerol + Diphosphate  (cytosol)
   Genes: SI3_RS09400

49. Phosphatidylglycerol synthase (n-C16:1) (PGSA161), EC 2.7.8.5
   CDP-1,2-dihexadec-9-enoylglycerol + Glycerol 3-phosphate -> CMP + H+ + Phosphatidylglycerophosphate (dihexadec-9-enoyl, n-C16:1)  (cytosol)
   Genes: SI3_RS05780 or SI3_RS04895

50. glycerol-3-phosphate acyltransferase (C18:0) (G3PAT180), EC 2.3.1.15
   Glycerol 3-phosphate + Octadecanoyl-ACP (n-C18:0ACP) -> 1-octadecanoyl-sn-glycerol 3-phosphate + acyl carrier protein  (cytosol)
   Genes: SI3_RS11755 and SI3_RS03715

51. 1-octadecanoyl-sn-glycerol 3-phosphate O-acyltransferase (n-C18:0) (AGPAT180), EC 2.3.1.51
   1-octadecanoyl-sn-glycerol 3-phosphate + Octadecanoyl-ACP (n-C18:0ACP) -> acyl carrier protein + 1,2-dioctadecanoyl-sn-glycerol 3-phosphate  (cytosol)
   Genes: SI3_RS07935

52. glycerol-3-phosphate acyltransferase (C18:1) (G3PAT181), EC 2.3.1.15
   Glycerol 3-phosphate + cis-octadec-11-enoyl-[acyl-carrier protein] (n-C18:1) -> 1-octadec-11-enoyl-sn-glycerol 3-phosphate + acyl carrier protein  (cytosol)
   Genes: SI3_RS11755 and SI3_RS03715

53. 1-octadec-7-enoyl-sn-glycerol 3-phosphate O-acyltransferase (n-C18:1) (AGPAT181), EC 2.3.1.51
   1-octadec-11-enoyl-sn-glycerol 3-phosphate + cis-octadec-11-enoyl-[acyl-carrier protein] (n-C18:1) -> acyl carrier protein + 1,2-dioctadec-11-enoyl-sn-glycerol 3-phosphate  (cytosol)
   Genes: SI3_RS07935

54. CDP-diacylglycerol synthetase (n-C18:1) (DASYN181), EC 2.7.7.41
   CTP + H+ + 1,2-dioctadec-11-enoyl-sn-glycerol 3-phosphate -> CDP-1,2-dioctadec-11-enoylglycerol + Diphosphate  (cytosol)
   Genes: SI3_RS09400

55. Phosphatidylglycerol synthase (n-C18:1) (PGSA181), EC 2.7.8.5
   CDP-1,2-dioctadec-11-enoylglycerol + Glycerol 3-phosphate -> CMP + H+ + Phosphatidylglycerophosphate (dioctadec-11-enoyl, n-C18:1)  (cytosol)
   Genes: SI3_RS04895 or SI3_RS05780

56. anteisopentadecanoyl-glycerol-3-phosphate O-acyltransferase (G3PATAI15), EC 2.3.1.15
   fa4coa,Anteiso-C15:0 CoA Anteisopentadecanoyl-CoA + Glycerol 3-phosphate + H+ -> 1-anteisopentadecanoyl-sn-glycerol 3-phosphate (12-methyl-tetradecanoyl, anteiso-C15) + CoA  (cytosol)
   Genes: SI3_RS03715 and SI3_RS11755

57. anteisopentadecanoyl-1-acylglycerol-3-phosphate O-acyltransferase (ACOAAGPATAI15), EC 2.3.1.51
   1-anteisopentadecanoyl-sn-glycerol 3-phosphate (12-methyl-tetradecanoyl, anteiso-C15) + fa4coa,Anteiso-C15:0 CoA Anteisopentadecanoyl-CoA -> CoA + H+ + 1,2-dianteisopentadecanoyl-sn-glycerol 3-phosphate (12-methyl-tetradecanoyl, anteiso-C15)  (cytosol)
   Genes: SI3_RS07935

58. anteisopentadecanoyl-phosphatidate cytidylyltransferase (DASYNAI15), EC 2.7.7.41
   CTP + H+ + 1,2-dianteisopentadecanoyl-sn-glycerol 3-phosphate (12-methyl-tetradecanoyl, anteiso-C15) -> CDP-1,2-dianteisopentadecanoylglycerol (12-methyl-tetradecanoyl, anteiso-C15) + Diphosphate  (cytosol)
   Genes: SI3_RS09400

59. anteisopentadecanoyl-CDPdiacylglycerolsn-glycerol-3-phosphate 3-phosphatidyltransferase (PGSAAI15), EC 2.7.8.5
   CDP-1,2-dianteisopentadecanoylglycerol (12-methyl-tetradecanoyl, anteiso-C15) + Glycerol 3-phosphate -> CMP + H+ + Phosphatidylglycerophosphate (12-methyl-tetradecanoyl, anteiso-C15)  (cytosol)
   Genes: SI3_RS05780 or SI3_RS04895

60. anteisoheptadecanoyl-glycerol-3-phosphate O-acyltransferase (G3PATAI17), EC 2.3.1.15
   fa12coa,Anteiso-C17:0 CoA Anteisoheptadecanoyl-CoA + Glycerol 3-phosphate -> 1-anteisoheptadecanoyl-sn-glycerol 3-phosphate (14-methyl-hexadecanoyl, anteiso-C17) + CoA  (cytosol)
   Genes: SI3_RS03715 and SI3_RS11755

61. anteisoheptadecanoyl-1-acylglycerol-3-phosphate O-acyltransferase (ACOAAGPATAI17), EC 2.3.1.51
   1-anteisoheptadecanoyl-sn-glycerol 3-phosphate (14-methyl-hexadecanoyl, anteiso-C17) + fa12coa,Anteiso-C17:0 CoA Anteisoheptadecanoyl-CoA -> CoA + 1,2-dianteisoheptadecanoyl-sn-glycerol 3-phosphate (14-methyl-hexadecanoyl, anteiso-C17)  (cytosol)
   Genes: SI3_RS07935

62. anteisoheptadecanoyl-phosphatidate cytidylyltransferase (DASYNAI17), EC 2.7.7.41
   CTP + H+ + 1,2-dianteisoheptadecanoyl-sn-glycerol 3-phosphate (14-methyl-hexadecanoyl, anteiso-C17) -> CDP-1,2-dianteisoheptadecanoylglycerol (14-methyl-hexadecanoyl, anteiso-C17) + Diphosphate  (cytosol)
   Genes: SI3_RS09400

63. anteisoheptadecanoyl-CDPdiacylglycerolsn-glycerol-3-phosphate 3-phosphatidyltransferase (PGSAAI17), EC 2.7.8.5
   CDP-1,2-dianteisoheptadecanoylglycerol (14-methyl-hexadecanoyl, anteiso-C17) + Glycerol 3-phosphate -> CMP + H+ + Phosphatidylglycerophosphate (14-methyl-hexadecanoyl, anteiso-C17)  (cytosol)
   Genes: SI3_RS05780 or SI3_RS04895

64. anteisoheptadecanoyl-Phosphatidylglycerophosphate phosphohydrolase (PGPPAI17), EC 3.1.3.27
   H2O + Phosphatidylglycerophosphate (14-methyl-hexadecanoyl, anteiso-C17) -> Phosphatidylglycerol (14-methyl-hexadecanoyl, anteiso-C17) + phosphate  (cytosol)

65. anteisoheptadecanoyl-CDPdiacylglycerol-serine O-phosphatidyltransferase (PSSAAI17), EC 2.7.8.8
   CDP-1,2-dianteisoheptadecanoylglycerol (14-methyl-hexadecanoyl, anteiso-C17) + L-serine -> CMP + H+ + Phosphatidylserine (14-methyl-hexadecanoyl, anteiso-C17)  (cytosol)

66. anteisoheptadecanoyl-phosphatidylserine decarboxylase (PSDAI17), EC 4.1.1.65
   H+ + Phosphatidylserine (14-methyl-hexadecanoyl, anteiso-C17) -> CO2 + Phosphatidylethanolamine (14-methyl-hexadecanoyl, anteiso-C17)  (cytosol)

67. anteisoheptadecanoyl-phosphatidic acid phosphatase (PAAI17P), EC 3.1.3.4
   H2O + 1,2-dianteisoheptadecanoyl-sn-glycerol 3-phosphate (14-methyl-hexadecanoyl, anteiso-C17) -> 1,2-Dianteisoheptadecanoyl-sn-glycerol + phosphate  (cytosol)

68. anteisoheptadecanoyl-UDP-glucosyltransferase (monoglucosyl) (AIHDUDPMG)
   1,2-Dianteisoheptadecanoyl-sn-glycerol + UDPglucose <-> H+ + Monoglucosyl-1,2 dianteisoheptadecanoylglycerol + UDP  (cytosol)

69. anteisoheptadecanoyl-UDP-glucosyltransferase (diglucosyl) (AIHDUPDG)
   Monoglucosyl-1,2 dianteisoheptadecanoylglycerol + UDPglucose <-> Diglucosyl-1,2 dianteisoheptadecanoylglycerol + H+ + UDP  (cytosol)

70. anteisoheptadecanoyl-Diacylglycerol kinase (IAHDGK), EC 2.7.1.107
   1,2-Dianteisoheptadecanoyl-sn-glycerol + ATP -> ADP + H+ + 1,2-dianteisoheptadecanoyl-sn-glycerol 3-phosphate (14-methyl-hexadecanoyl, anteiso-C17)  (cytosol)
   Genes: SI3_RS12885

71. isotetradecanoyl-glycerol-3-phosphate O-acyltransferase (G3PATI14), EC 2.3.1.15
   Glycerol 3-phosphate + H+ + fa1coa,Iso-C14:0 CoA Isotetradecanoyl-CoA -> 1-isotetradecanoyl-sn-glycerol 3-phosphate (12-methyl-tridecanoyl, iso-C14) + CoA  (cytosol)
   Genes: SI3_RS03715 and SI3_RS11755

72. isotetradecanoyl-1-acylglycerol-3-phosphate O-acyltransferase (ACOAAGPATI14), EC 2.3.1.51
   1-isotetradecanoyl-sn-glycerol 3-phosphate (12-methyl-tridecanoyl, iso-C14) + fa1coa,Iso-C14:0 CoA Isotetradecanoyl-CoA -> CoA + H+ + 1,2-diisotetradecanoyl-sn-glycerol 3-phosphate (12-methyl-tridecanoyl, iso-C14)  (cytosol)
   Genes: SI3_RS07935

73. isotetradecanoyl-phosphatidate cytidylyltransferase (DASYNI14), EC 2.7.7.41
   CTP + H+ + 1,2-diisotetradecanoyl-sn-glycerol 3-phosphate (12-methyl-tridecanoyl, iso-C14) -> CDP-1,2-diisotetradecanoylglycerol (12-methyl-tridecanoyl, iso-C14) + Diphosphate  (cytosol)
   Genes: SI3_RS09400

74. isotetradecanoyl-CDPdiacylglycerolsn-glycerol-3-phosphate 3-phosphatidyltransferase (PGSAI14), EC 2.7.8.5
   CDP-1,2-diisotetradecanoylglycerol (12-methyl-tridecanoyl, iso-C14) + Glycerol 3-phosphate -> CMP + H+ + Phosphatidylglycerophosphate (12-methyltridecanoyl, iso-C14)  (cytosol)
   Genes: SI3_RS04895 or SI3_RS05780

75. isopentadecanoyl-glycerol-3-phosphate O-acyltransferase (G3PATI15), EC 2.3.1.15
   Glycerol 3-phosphate + H+ + fa3coa,Iso-C15:0 CoA Isopentadecanoyl-CoA -> 1-isopentadecanoyl-sn-glycerol 3-phosphate (13-methyl-tetradecanoyl, iso-C15) + CoA  (cytosol)
   Genes: SI3_RS11755 and SI3_RS03715

76. isopentadecanoyl-1-acylglycerol-3-phosphate O-acyltransferase (ACOAAGPATI15), EC 2.3.1.51
   1-isopentadecanoyl-sn-glycerol 3-phosphate (13-methyl-tetradecanoyl, iso-C15) + fa3coa,Iso-C15:0 CoA Isopentadecanoyl-CoA -> CoA + H+ + 1,2-diisopentadecanoyl-sn-glycerol 3-phosphate (13-methyl-tetradecanoyl, iso-C15)  (cytosol)
   Genes: SI3_RS07935

77. isopentadecanoyl-phosphatidate cytidylyltransferase (DASYNI15), EC 2.7.7.41
   CTP + H+ + 1,2-diisopentadecanoyl-sn-glycerol 3-phosphate (13-methyl-tetradecanoyl, iso-C15) -> CDP-1,2-diisopentadecanoylglycerol (13-methyl-tetradecanoyl, iso-C15) + Diphosphate  (cytosol)
   Genes: SI3_RS09400

78. isopentadecanoyl-CDPdiacylglycerolsn-glycerol-3-phosphate 3-phosphatidyltransferase (PGSAI15), EC 2.7.8.5
   CDP-1,2-diisopentadecanoylglycerol (13-methyl-tetradecanoyl, iso-C15) + Glycerol 3-phosphate -> CMP + H+ + Phosphatidylglycerophosphate (13-methyltetradecanoyl, iso-C15)  (cytosol)
   Genes: SI3_RS05780 or SI3_RS04895

79. isohexadecanoyl-glycerol-3-phosphate O-acyltransferase (G3PATI16), EC 2.3.1.15
   Glycerol 3-phosphate + H+ + fa6coa,Iso-C16:0 CoA Isohexadecanoyl-CoA -> 1-isohexadecanoyl-sn-glycerol 3-phosphate (14-methyl-pentadecanoyl, iso-C16) + CoA  (cytosol)
   Genes: SI3_RS11755 and SI3_RS03715

80. isohexadecanoyl-1-acylglycerol-3-phosphate O-acyltransferase (ACOAAGPATI16), EC 2.3.1.51
   1-isohexadecanoyl-sn-glycerol 3-phosphate (14-methyl-pentadecanoyl, iso-C16) + fa6coa,Iso-C16:0 CoA Isohexadecanoyl-CoA -> CoA + H+ + 1,2-diisohexadecanoyl-sn-glycerol 3-phosphate (14-methyl-pentadecanoyl, iso-C16)  (cytosol)
   Genes: SI3_RS07935

81. isohexadecanoyl-phosphatidate cytidylyltransferase (DASYNI16), EC 2.7.7.41
   CTP + H+ + 1,2-diisohexadecanoyl-sn-glycerol 3-phosphate (14-methyl-pentadecanoyl, iso-C16) -> CDP-1,2-diisohexadecanoylglycerol (14-methyl-pentadecanoyl, iso-C16) + Diphosphate  (cytosol)
   Genes: SI3_RS09400

82. isohexadecanoyl-CDPdiacylglycerolsn-glycerol-3-phosphate 3-phosphatidyltransferase (PGSAI16), EC 2.7.8.5
   CDP-1,2-diisohexadecanoylglycerol (14-methyl-pentadecanoyl, iso-C16) + Glycerol 3-phosphate -> CMP + H+ + Phosphatidylglycerophosphate (14-methylpentadecanoyl, iso-C16)  (cytosol)
   Genes: SI3_RS04895 or SI3_RS05780

83. isoheptadecanoyl-glycerol-3-phosphate O-acyltransferase (G3PATI17), EC 2.3.1.15
   Glycerol 3-phosphate + fa11coa, Iso-C17:0 CoA Isoheptadecanoyl-CoA -> 1-isoheptadecanoyl-sn-glycerol 3-phosphate (15-methyl-hexadecanoyl, iso-C17) + CoA  (cytosol)
   Genes: SI3_RS11755 and SI3_RS03715

84. isoheptadecanoyl-1-acylglycerol-3-phosphate O-acyltransferase (ACOAAGPATI17), EC 2.3.1.51
   1-isoheptadecanoyl-sn-glycerol 3-phosphate (15-methyl-hexadecanoyl, iso-C17) + fa11coa, Iso-C17:0 CoA Isoheptadecanoyl-CoA -> CoA + 1,2-diisoheptadecanoyl-sn-glycerol 3-phosphate (15-methyl-hexadecanoyl, iso-C17)  (cytosol)
   Genes: SI3_RS07935

85. isoheptadecanoyl-phosphatidate cytidylyltransferase (DASYNI17), EC 2.7.7.41
   CTP + H+ + 1,2-diisoheptadecanoyl-sn-glycerol 3-phosphate (15-methyl-hexadecanoyl, iso-C17) -> CDP-1,2-diisoheptadecanoylglycerol (15-methyl-hexadecanoyl, iso-C17) + Diphosphate  (cytosol)
   Genes: SI3_RS09400

86. isoheptadecanoyl-CDPdiacylglycerolsn-glycerol-3-phosphate 3-phosphatidyltransferase (PGSAI17), EC 2.7.8.5
   CDP-1,2-diisoheptadecanoylglycerol (15-methyl-hexadecanoyl, iso-C17) + Glycerol 3-phosphate -> CMP + H+ + Phosphatidylglycerophosphate (15-methyl-hexadecanoyl, iso-C17)  (cytosol)
   Genes: SI3_RS04895 or SI3_RS05780

87. isoheptadecanoyl-Phosphatidylglycerophosphate phosphohydrolase (PGPPI17), EC 3.1.3.27
   H2O + Phosphatidylglycerophosphate (15-methyl-hexadecanoyl, iso-C17) -> Phosphatidylglycerol (15-methyl-hexadecanoyl, iso-C17) + phosphate  (cytosol)

88. isoheptadecanoyl-CDPdiacylglycerol-serine O-phosphatidyltransferase (PSSAI17), EC 2.7.8.8
   CDP-1,2-diisoheptadecanoylglycerol (15-methyl-hexadecanoyl, iso-C17) + L-serine -> CMP + H+ + Phosphatidylserine (15-methyl-hexadecanoyl, iso-C17)  (cytosol)

89. isoheptadecanoyl-phosphatidylserine decarboxylase (PSDI17), EC 4.1.1.65
   H+ + Phosphatidylserine (15-methyl-hexadecanoyl, iso-C17) -> CO2 + Phosphatidylethanolamine (15-methyl-hexadecanoyl, iso-C17)  (cytosol)

90. isoheptadecanoyl-phosphatidic acid phosphatase (PAI17P), EC 3.1.3.4
   H2O + 1,2-diisoheptadecanoyl-sn-glycerol 3-phosphate (15-methyl-hexadecanoyl, iso-C17) -> 1,2-Diisoheptadecanoyl-sn-glycerol + phosphate  (cytosol)

91. isoheptadecanoyl-Diacylglycerol kinase (IHDGK), EC 2.7.1.107
   1,2-Diisoheptadecanoyl-sn-glycerol + ATP -> ADP + H+ + 1,2-diisoheptadecanoyl-sn-glycerol 3-phosphate (15-methyl-hexadecanoyl, iso-C17)  (cytosol)
   Genes: SI3_RS12885

92. glycerol-3-phosphate cytidylyltransferase (G3PCT), EC 2.7.7.39
   CTP + Glycerol 3-phosphate + H+ -> CDPglycerol + Diphosphate  (cytosol)

93. Glycerol-3-Phosphate Dehydrogenase (NAD) (G3PD1), EC 1.1.1.94
   Glycerol 3-phosphate + NAD+ <-> Dihydroxyacetone phosphate + H+ + NADH  (cytosol)
   Genes: SI3_RS13030 or SI3_RS08930

94. glycerol-3-phosphate dehydrogenase (NADP) (G3PD2), EC 1.1.1.94
   Glycerol 3-phosphate + NADP+ -> Dihydroxyacetone phosphate + H+ + NADPH  (cytosol)
   Genes: SI3_RS13030 or SI3_RS08930

95. glycerol 3 phosphate oxidase (G3PO), EC 1.1.3.21
   Glycerol 3-phosphate + O2 -> Dihydroxyacetone phosphate + Hydrogen peroxide  (cytosol)
   Genes: SI3_RS04880

96. Phosphatidylserine syntase (n-C18:0) (PSSA180), EC 2.7.8.8
   CDP-1,2-dioctadecanoylglycerol + L-serine -> CMP + H+ + phosphatidylserine (dioctadecanoyl, n-C18:0)  (cytosol)

97. Phosphatidylserine decarboxylase (n-C18:0) (PSD180), EC 4.1.1.65
   H+ + phosphatidylserine (dioctadecanoyl, n-C18:0) -> CO2 + phosphatidylethanolamine (dioctadecanoyl, n-C18:0)  (cytosol)

98. apolipoprotein N acyl transferase (APAT), EC 2.3.1.-
   Acetyl-CoA + H2O + 2,3,4,5-Tetrahydrodipicolinate <-> N Acetyl L 2 amino 6 oxopimelate + CoA  (cytosol)
   Genes: 1157442.3.2363.peg

99. diacylglycerol kinase (n-C12:0) (DAGK120), EC 2.7.1.107
   1,2-Diacyl-sn-glycerol (didodecanoyl, n-C12:0) + ATP -> ADP + H+ + 1,2-didodecanoyl-sn-glycerol 3-phosphate  (cytosol)
   Genes: SI3_RS12885

100. diacylglycerol kinase (n-C14:0) (DAGK140), EC 2.7.1.107
   1,2-Diacyl-sn-glycerol (ditetradecanoyl, n-C14:0) + ATP -> ADP + H+ + 1,2-ditetradecanoyl-sn-glycerol 3-phosphate  (cytosol)
   Genes: SI3_RS12885

101. diacylglycerol kinase (n-C14:1) (DAGK141), EC 2.7.1.107
   1,2-Diacyl-sn-glycerol (ditetradec-7-enoyl, n-C14:1) + ATP -> ADP + H+ + 1,2-ditetradec-7-enoyl-sn-glycerol 3-phosphate  (cytosol)
   Genes: SI3_RS12885

102. diacylglycerol kinase (n-C16:0) (DAGK160), EC 2.7.1.107
   1,2-Diacyl-sn-glycerol (dihexadecanoyl, n-C16:0) + ATP -> ADP + H+ + 1,2-dihexadecanoyl-sn-glycerol 3-phosphate  (cytosol)
   Genes: SI3_RS12885

103. diacylglycerol kinase (n-C16:1) (DAGK161), EC 2.7.1.107
   1,2-Diacyl-sn-glycerol (dihexadec-9-enoyl, n-C16:1) + ATP -> ADP + H+ + 1,2-dihexadec-9-enoyl-sn-glycerol 3-phosphate  (cytosol)
   Genes: SI3_RS12885

104. diacylglycerol kinase (n-C18:0) (DAGK180), EC 2.7.1.107
   1,2-Diacyl-sn-glycerol (dioctadecanoyl, n-C18:0) + ATP -> ADP + H+ + 1,2-dioctadecanoyl-sn-glycerol 3-phosphate  (cytosol)
   Genes: SI3_RS12885

105. diacylglycerol kinase (n-C18:1) (DAGK181), EC 2.7.1.107
   1,2-Diacyl-sn-glycerol (dioctadec-11-enoyl, n-C18:1) + ATP -> ADP + H+ + 1,2-dioctadec-11-enoyl-sn-glycerol 3-phosphate  (cytosol)
   Genes: SI3_RS12885

106. Glycerophosphodiester Phosphodiesterase (Glycerophosphocholine) (GPDDA1), EC 3.1.4.2, 3.1.4.46
   sn-Glycero-3-phosphocholine + H2O -> Choline + Glycerol 3-phosphate + H+  (cytosol)
   Genes: SI3_RS09180 or SI3_RS06550

107. Glycerophosphodiester phosphodiesterase (Glycerophosphoethanolamine) (GPDDA2), EC 3.1.4.46
   sn-Glycero-3-phosphoethanolamine + H2O -> Ethanolamine + Glycerol 3-phosphate + H+  (cytosol)
   Genes: SI3_RS09180 or SI3_RS06550

108. Glycerophosphodiester phosphodiesterase (Glycerophosphoglycerol) (GPDDA4), EC 3.1.4.46
   Glycerophosphoglycerol + H2O -> Glycerol 3-phosphate + Glycerol + H+  (cytosol)
   Genes: SI3_RS06550 or SI3_RS09180

109. anteisopentadecanoyl-Diacylglycerol kinase (IAPDGK), EC 2.7.1.107
   1,2-Dianteisopentadecanoyl-sn-glycerol + ATP -> ADP + H+ + 1,2-dianteisopentadecanoyl-sn-glycerol 3-phosphate (12-methyl-tetradecanoyl, anteiso-C15)  (cytosol)
   Genes: SI3_RS12885

110. isohexadecanoyl-Diacylglycerol kinase (IHXDGK), EC 2.7.1.107
   1,2-Diisohexadecanoyl-sn-glycerol + ATP -> ADP + H+ + 1,2-diisohexadecanoyl-sn-glycerol 3-phosphate (14-methyl-pentadecanoyl, iso-C16)  (cytosol)
   Genes: SI3_RS12885

111. isopentadecanoyl-Diacylglycerol kinase (IPDGK), EC 2.7.1.107
   1,2-Diisopentadecanoyl-sn-glycerol + ATP -> ADP + H+ + 1,2-diisopentadecanoyl-sn-glycerol 3-phosphate (13-methyl-tetradecanoyl, iso-C15)  (cytosol)
   Genes: SI3_RS12885

112. isotetradecanoyl-Diacylglycerol kinase (ITDGK), EC 2.7.1.107
   1,2-Diisotetradecanoyl-sn-glycerol + ATP -> ADP + H+ + 1,2-diisotetradecanoyl-sn-glycerol 3-phosphate (12-methyl-tridecanoyl, iso-C14)  (cytosol)
   Genes: SI3_RS12885

Genes: SI3_RS04740, SI3_RS07445, SI3_RS07935, 1157442.3.2363.peg, SI3_RS12105, SI3_RS13105, SI3_RS12885, SI3_RS09400, SI3_RS11755, SI3_RS03715, SI3_RS13030, SI3_RS08930, SI3_RS04880, SI3_RS08725, SI3_RS10250, SI3_RS04875, SI3_RS09180, SI3_RS06550, SI3_RS05780, SI3_RS04895